Valine, leucine and isoleucine degradation in an organism or community that the file does not name
Subsystem of allOutput (diCenzo-GC/S_meliloti_pSymA_swapping), a genome-scale metabolic model of an organism or community that the file does not name. It holds 25 reactions and 26 genes.
The model file names no subsystems; reactions are grouped by the subsystem or pathway that their identifiers have in BiGG, VMH, KEGG or MetaCyc, so a group may be only a fragment of its pathway.

1. 2 Methyl 3 oxopropanoyl CoA CoA carbonylmutase (rxn00602_c0), EC 5.4.99.2
   L-methylmalonyl-CoA <-> Succinyl-CoA  (cytosol)
   Genes: Annotation_Ak83.CDS.9764

2. Propanoyl-CoA:acetyl-CoA C-acyltransferase (rxn00676_c0), EC 2.3.1.16, 2.3.1.9
   Acetyl-CoA + Propionyl-CoA <-> CoA + 2-Methylacetoacetyl-CoA  (cytosol)
   Genes: (smc00262 or smc02228 or smc00966) or ((smc00262 or smc02228 or smc00966))

3. (2S,3S)-3-hydroxy-2-methylbutanoyl-CoA:NAD+ oxidoreductase (rxn02933_c0), EC 1.1.1.178, 1.1.1.35
   NAD + 2-methyl-3-hydroxy-butyryl-CoA <-> NADH + H+ + 2-Methylacetoacetyl-CoA  (cytosol)
   Genes: ((smc01638 or smc02227) and smc02227) or (((smc01638 or smc02227) and smc02227))

4. L-Leucine:2-oxoglutarate aminotransferase (rxn00806_c0), EC 2.6.1.42, 2.6.1.6, 2.6.1.67
   2-Oxoglutarate + L-Leucine <-> L-Glutamate + 4MOP  (cytosol)
   Genes: (smc00042 or smc02896) or ((smc00042 or smc02896))

5. L-Valine:2-oxoglutarate aminotransferase (rxn00903_c0), EC 2.6.1.42, 2.6.1.6
   2-Oxoglutarate + L-Valine <-> L-Glutamate + 3-Methyl-2-oxobutanoate  (cytosol)
   Genes: (smc00042 or smc02896) or ((smc00042 or smc02896))

6. L-Isoleucine:2-oxoglutarate aminotransferase (rxn01575_c0), EC 2.6.1.42
   2-Oxoglutarate + L-Isoleucine <-> L-Glutamate + 3MOP  (cytosol)
   Genes: (smc00042 or smc02896) or ((smc00042 or smc02896))

7. rxn07434 (rxn07434_c0), EC 1.2.4.4
   TPP + H+ + 3MOP -> CO2 + 2-Methyl-1-hydroxybutyl-TPP  (cytosol)
   Genes: smc03201 or (smc03201)

8. rxn07435 (rxn07435_c0), EC 1.2.4.4
   Lipoamide + 2-Methyl-1-hydroxybutyl-TPP <-> TPP + S-(2-Methylbutanoyl)-dihydrolipoamide-E  (cytosol)
   Genes: smc03201 or (smc03201)

9. rxn07430 (rxn07430_c0), EC 1.2.4.4
   TPP + H+ + 3-Methyl-2-oxobutanoate -> CO2 + 2-Methyl-1-hydroxypropyl-TPP  (cytosol)
   Genes: smc03201 or (smc03201)

10. rxn07431 (rxn07431_c0), EC 1.2.4.4
   Lipoamide + 2-Methyl-1-hydroxypropyl-TPP <-> TPP + S-(2-Methylpropionyl)-dihydrolipoamide  (cytosol)
   Genes: smc03201 or (smc03201)

11. rxn07432 (rxn07432_c0), EC 1.2.4.4
   TPP + H+ + 4MOP -> CO2 + 3-Methyl-1-hydroxybutyl-TPP  (cytosol)
   Genes: smc03201 or (smc03201)

12. rxn07433 (rxn07433_c0), EC 1.2.4.4
   Lipoamide + 3-Methyl-1-hydroxybutyl-TPP <-> TPP + S-(3-Methylbutanoyl)-dihydrolipoamide-E  (cytosol)
   Genes: smc03201 or (smc03201)

13. 3-methylbutanoyl-CoA:enzyme N6-(dihydrolipoyl)lysine (rxn06586_c0), EC 2.3.1.168
   Dihydrolipoamide + Isovaleryl-CoA <-> CoA + S-(3-Methylbutanoyl)-dihydrolipoamide-E  (cytosol)
   Genes: (smc03203 or Annotation_Ak83.CDS.9630) or ((smc03203))

14. 2-methylpropanoyl-CoA:enzyme N6-(dihydrolipoyl)lysine (rxn01925_c0), EC 2.3.1.168
   Dihydrolipoamide + Isobutyryl-CoA <-> CoA + S-(2-Methylpropionyl)-dihydrolipoamide  (cytosol)
   Genes: (smc03203 or Annotation_Ak83.CDS.9630) or ((smc03203))

15. (S)-2-methylbutanoyl-CoA:enzyme N6-(dihydrolipoyl)lysine (rxn06335_c0), EC 2.3.1.168
   Dihydrolipoamide + 2-Methylbutyryl-CoA <-> CoA + S-(2-Methylbutanoyl)-dihydrolipoamide-E  (cytosol)
   Genes: (smc03203 or Annotation_Ak83.CDS.9630) or ((smc03203))

16. Propanoyl-CoA:carbon-dioxide ligase (ADP-forming) (rxn01355_c0), EC 6.4.1.3
   ATP + H2CO3 + Propionyl-CoA -> H+ + Phosphate + ADP + D-methylmalonyl-CoA  (cytosol)
   Genes: Annotation_Ak83.CDS.9766 and Annotation_Ak83.CDS.9765

17. 2 Methyl 3 oxopropanoyl CoA 2 epimerase (rxn01996_c0), EC 5.1.99.1
   L-methylmalonyl-CoA <-> D-methylmalonyl-CoA  (cytosol)
   Genes: smc01930 or (smc01930)

18. (S)-3-Hydroxy-3-methylglutaryl-CoA hydro-lyase (rxn01504_c0), EC 4.2.1.18
   HMG-CoA <-> H2O + 3-Methylglutaconyl-CoA  (cytosol)
   Genes: Annotation_Ak83.CDS.10475

19. 3-Methylcrotonoyl-CoA:carbon-dioxide ligase (ADP-forming) (rxn02889_c0), EC 6.4.1.4
   ATP + H2CO3 + Dimethylacryloyl-CoA <-> H+ + Phosphate + ADP + 3-Methylglutaconyl-CoA  (cytosol)
   Genes: Annotation_Ak83.CDS.10477 and Annotation_Ak83.CDS.10479

20. 3-Methylbutanoyl-CoA:(acceptor) 2,3-oxidoreductase (rxn02866_c0), EC 1.3.8.4, 1.3.99.10, 1.3.99.3
   FAD + Isovaleryl-CoA -> FADH2 + Dimethylacryloyl-CoA  (cytosol)
   Genes: Annotation_Ak83.CDS.10480

21. L-Alanine:3-oxopropanoate aminotransferase (rxn02925_c0), EC 2.6.1.18
   L-Alanine + 3-Oxo-2-methylpropanoate <-> Pyruvate + L-3-Amino-isobutyrate  (cytosol)
   Genes: (smc04388 or smc01534) or ((smc04388 or smc01534))

22. L-Alanine:3-oxopropanoate aminotransferase (rxn02925b_c0), EC 2.6.1.18
   L-Alanine + 3-Oxo-2-methylpropanoate <-> Pyruvate + 3-Aminoisobutanoate  (cytosol)
   Genes: (smc04388 or smc01534) or (smc04388 or smc01534)

23. (2S,3S)-3-Hydroxy-2-methylbutanoyl-CoA hydro-liase (rxn02934_c0), EC 4.2.1.17
   2-methyl-3-hydroxy-butyryl-CoA <-> H2O + Tiglyl-CoA  (cytosol)
   Genes: Annotation_Ak83.CDS.9769 or (((Annotation_Ak83.CDS.9023)))

24. (S)-3-Hydroxyisobutyryl-CoA hydro-lyase (rxn02949_c0), EC 4.2.1.17
   H2O + Methacrylyl-CoA <-> (S)-3-Hydroxyisobutyryl-CoA  (cytosol)
   Genes: (Annotation_Ak83.CDS.9671 or smc01806 or smc01669 or smc00976) or ((smc01806 or smc01669 or smc00976) or ((Annotation_Ak83.CDS.9023)))

25. (S)-3-Hydroxyisobutyryl-CoA hydrolase (rxn03433_c0), EC 3.1.2.4
   H2O + (S)-3-Hydroxyisobutyryl-CoA -> CoA + H+ + 3-Hydroxyisobutyrate  (cytosol)
   Genes: Annotation_Ak83.CDS.9769